thiazole biosynthesis II (aerobic bacteria) in an organism or community that the file does not name
Subsystem of Prokaryote_Universal (emmamglass/reconstructor), a genome-scale metabolic model of an organism or community that the file does not name. It holds 3 reactions.
The model file names no subsystems; reactions are grouped by the subsystem or pathway that their identifiers have in BiGG, VMH, KEGG or MetaCyc, so a group may be only a fragment of its pathway.

reaction | equation | compartment | EC | gene rule | PMID
RXN-12621 | Adenylated-ThiS-Proteins + 3-disulfanylalanine residue ⇌ AMP + -Cys- + C-terminal Gly-NH-CH(2)-C(O)SH residue | cytosol | - | - | -
thiazole synthase | 1-deoxy-D-xylulose5-phosphate + Iminoglycine + C-terminal Gly-NH-CH(2)-C(O)SH residue ⇌ 2 H2O + H+ + (2R,5Z)-4-methyl-5-[2-(phosphonatooxy)ethylidene]-2,5-dihydro-1,3-thiazole-2-carboxylate + C-terminal Gly-Gly residue | cytosol | 2.8.1.10 | - | -
ATP:[ThiS] adenylyltransferase | ATP + C-terminal Gly-Gly residue ⇌ PPi + Adenylated-ThiS-Proteins | cytosol | 2.7.7.73, 2.7.7.M15 | - | -